SRR9275130.asm1 (Gibbons-Lab/2021_microbiome_course_data): Alternate Carbon and Nitrogen source, Amines and Polyamines Metabolism
Organism: an organism or community that the file does not name
7 reactions and 2 genes.
The model file names no subsystems; reactions are grouped by the subsystem or pathway that their identifiers have in BiGG, VMH, KEGG or MetaCyc, so a group may be only a fragment of its pathway.

reaction | equation | compartment | EC | gene rule | PMID
Betaine-aldehyde dehydrogenase | Betaine aldehyde + H2O + NADP+ -> Glycine betaine + 2 H+ + NADPH | cytosol | 1.2.1.8 | k141_262_57 | -
CHOLINE-SULFATASE-RXN | Choline sulfate + H2O -> Choline + H+ + Sulfate | cytosol | 3.1.6.6 | k141_190_40 | -
Carnitine 3 dehydrogenase | L-Carnitine + NAD+ -> 3 dehydrocarnitine + H+ + NADH | cytosol | - | - | -
3 oxoacid CoA transferase  Succinyl CoA dehydrocarnitine | 3 dehydrocarnitine + Succinyl-CoA -> 3 dehydrocarnitine coenzyme A + Succinate | cytosol | - | - | -
Glycine betaine CoA C acetyltransferase | CoA + 3 dehydrocarnitine coenzyme A <-> Acetyl-CoA + Glycine betaine coenzyme A | cytosol | - | - | -
Glycine betaine CoA thioesterase | Glycine betaine coenzyme A + H2O -> CoA + Glycine betaine + H+ | cytosol | - | - | -
Gamma glutamyl gamma aminobutyric acid dehydrogenase | Gamma-glutamyl-gamma-butyraldehyde + H2O + NAD+ <-> Gamma-glutamyl-gamma aminobutyric acid + 2 H+ + NADH | cytosol | - | - | -

Genes: k141_262_57, k141_190_40